Riboflavin metabolism in Mycobacterium tuberculosis CDC1551
Subsystem of Path2Models BMID000000141283, a genome-scale metabolic model of Mycobacterium tuberculosis CDC1551. It holds 11 reactions and 9 genes.
The model assigns no subsystems; reactions are grouped by the KEGG pathway of their KEGG reaction, so a group may be only a fragment of its pathway. Arrows are two-way because the pipeline did not curate directions.

1. ATP:FMN adenylyltransferase (MNXR55426_i), EC 2.7.7.2
   H(+) + ATP + flavin mononucleotide ⇌ diphosphate(3-) + FAD  (intracellular)
   Genes: MT2856

2. GTP 7,8-8,9-dihydrolase (diphosphate-forming) (MNXR2835_i), EC 3.5.4.25
   3 H2O + GTP ⇌ 2 H(+) + diphosphate(3-) + formate + 2,5-diamino-4-hydroxy-6-(5-phosphonatoribosylamino)pyrimidine(3-)  (intracellular)
   Genes: MT1458 or MT1990

3. 2,5-Diamino-6-hydroxy-4-(5-phosphoribosylamino)-pyrimidine 2-aminohydrolase (MNXR1583_i), EC 3.5.4.26
   H(+) + H2O + 2,5-diamino-4-hydroxy-6-(5-phosphonatoribosylamino)pyrimidine(3-) ⇌ NH4(+) + 5-amino-6-(5-phospho-D-ribosylamino)uracil  (intracellular)
   Genes: MT1453

4. 5-amino-6-(5-phosphoribitylamino)uracil:NADP+ 1'-oxidoreductase (MNXR745_i), EC 1.1.1.193
   H(+) + 5-amino-6-(5-phospho-D-ribosylamino)uracil + NADPH ⇌ 5-amino-6-(5-phospho-D-ribitylamino)uracil + NADP(+)  (intracellular)
   Genes: MT1453 or MT2745

5. D-ribulose 5-phosphate formate-lyase (L-3,4-dihydroxybutan-2-one 4-phosphate-forming) (MNXR55201_i), EC 4.1.99.12
   H(+) + 1-deoxy-L-glycero-tetrulose 4-phosphate + formate ⇌ D-ribulose 5-phosphate(2-)  (intracellular)
   Genes: MT1458 or MT1990

6. riboflavin-5-phosphate phosphohydrolase (acid optimum) (MNXR54973_i), EC 3.1.3.-, 3.1.3.2
   H2O + flavin mononucleotide ⇌ riboflavin + phosphate  (intracellular)
   Genes: MT3409

7. ATP:riboflavin 5'-phosphotransferase (MNXR55877_i), EC 2.7.1.26
   H(+) + flavin mononucleotide + ADP ⇌ riboflavin + ATP  (intracellular)
   Genes: MT2856

8. 6,7-Dimethyl-8-(1-D-ribityl)lumazine:6,7-dimethyl-8-(1-D-ribityl)lumazine 2,3-butanediyltransferase (MNXR4584_i), EC 2.5.1.9
   H(+) + riboflavin + 5-amino-6-(D-ribitylamino)uracil ⇌ H(+) + 2 6,7-dimethyl-8-(1-D-ribityl)lumazine  (intracellular)
   Genes: MT1456

9. 5-amino-6-(D-ribitylamino)uracil butanedionetransferase (MNXR55878_i), EC 2.5.1.78, 2.5.1.9
   H(+) + 6,7-dimethyl-8-(1-D-ribityl)lumazine + 2 H2O + phosphate ⇌ H(+) + 1-deoxy-L-glycero-tetrulose 4-phosphate + 5-amino-6-(D-ribitylamino)uracil  (intracellular)
   Genes: MT1459

10. CTP:riboflavin 5'-phosphotransferase (MNXR57281_i), EC 2.7.1.161
   H(+) + CDP + flavin mononucleotide ⇌ riboflavin + CTP(3-)  (intracellular)
   Genes: MT2856

11. R09083 (MNXR18583_i), EC 1.14.99.40
   5,6-dimethylbenzimidazole + H2O + D-erythrose 4-phosphate(2-) ⇌ FMNH2 + dioxygen  (intracellular)
   Genes: MT0319

Genes: MT1458, MT1990, MT2856, MT3409, MT1453, MT2745, MT1459, MT1456, MT0319